A KEGG organism pathway
Organism: Cutibacterium acnes 6609 (Prokaryotes > Bacteria > Actinomycetota > Cutibacterium)
Projected from a reference pathway through KEGG orthologs, so not all of it need apply to this organism.

Reaction sequence 1 (genes listed for only part of it)
(1) CO2 + D-Ribulose 1,5-bisphosphate => 3-Phospho-D-glycerate. Reaction R00024. No gene is listed for this step.
(2) 3-Phospho-D-glycerate => 3-Phospho-D-glyceroyl phosphate. ATP + 3-Phospho-D-glycerate <=> ADP + 3-Phospho-D-glyceroyl phosphate (R01512, EC 2.7.2.3). Catalysed by phosphoglycerate kinase: TIB1ST10_04220.
(3) 3-Phospho-D-glyceroyl phosphate => D-Glyceraldehyde 3-phosphate. D-Glyceraldehyde 3-phosphate + Orthophosphate + NAD+ <=> 3-Phospho-D-glyceroyl phosphate + NADH + H+ (R01061, EC 1.2.1.12). Catalysed by glyceraldehyde 3-phosphate dehydrogenase (phosphorylating): TIB1ST10_04215.
(4) D-Glyceraldehyde 3-phosphate <=> Glycerone phosphate (R01015, EC 5.3.1.1). Catalysed by triosephosphate isomerase (TIM): tpiA (TIB1ST10_04225).
(5) D-Glyceraldehyde 3-phosphate + Glycerone phosphate => D-Fructose 1,6-bisphosphate. D-Fructose 1,6-bisphosphate <=> Glycerone phosphate + D-Glyceraldehyde 3-phosphate (R01068, EC 4.1.2.13). Catalysed by fructose-bisphosphate aldolase, class I: TIB1ST10_10295; fructose-bisphosphate aldolase, class II: TIB1ST10_10235.
(6) D-Fructose 1,6-bisphosphate => D-Fructose 6-phosphate. Reaction R00762. No gene is listed for this step.
(7) D-Fructose 6-phosphate + D-Glyceraldehyde 3-phosphate <=> D-Erythrose 4-phosphate + D-Xylulose 5-phosphate (R01067, EC 2.2.1.1). Catalysed by transketolase: TIB1ST10_11805.
(8) D-Erythrose 4-phosphate + Glycerone phosphate => Sedoheptulose 1,7-bisphosphate. Sedoheptulose 1,7-bisphosphate <=> Glycerone phosphate + D-Erythrose 4-phosphate (R01829, EC 4.1.2.13). Catalysed by fructose-bisphosphate aldolase, class I: TIB1ST10_10295; fructose-bisphosphate aldolase, class II: TIB1ST10_10235.
(9) From the product of step 7: D-Erythrose 4-phosphate + D-Fructose 6-phosphate => Sedoheptulose 7-phosphate + D-Glyceraldehyde 3-phosphate. Sedoheptulose 7-phosphate + D-Glyceraldehyde 3-phosphate <=> D-Erythrose 4-phosphate + D-Fructose 6-phosphate (R08575, EC 2.2.1.2). Catalysed by transaldolase: TIB1ST10_02320.
(10) From the product of step 8: Sedoheptulose 1,7-bisphosphate => Sedoheptulose 7-phosphate. Reaction R01845. No gene is listed for this step.
(11) Sedoheptulose 7-phosphate + D-Glyceraldehyde 3-phosphate <=> D-Ribose 5-phosphate + D-Xylulose 5-phosphate (R01641, EC 2.2.1.1). Catalysed by transketolase: TIB1ST10_11805.
(12) D-Ribose 5-phosphate <=> D-Ribulose 5-phosphate (R01056, EC 5.3.1.6). Catalysed by ribose 5-phosphate isomerase B: TIB1ST10_08345, TIB1ST10_11835.
(13) From the product of step 11: D-Xylulose 5-phosphate => D-Ribulose 5-phosphate. D-Ribulose 5-phosphate <=> D-Xylulose 5-phosphate (R01529, EC 5.1.3.1). Catalysed by ribulose-phosphate 3-epimerase: TIB1ST10_06155.
(14) D-Ribulose 5-phosphate => D-Ribulose 1,5-bisphosphate. Reaction R01523. No gene is listed for this step.

Further reactions
Oxaloacetate => (S)-Malate. (S)-Malate + NAD+ <=> Oxaloacetate + NADH + H+ (R00342, EC 1.1.1.37). Catalysed by malate dehydrogenase: TIB1ST10_08945.
Pyruvate => Phosphoenolpyruvate. ATP + Pyruvate + Orthophosphate <=> AMP + Phosphoenolpyruvate + Diphosphate (R00206, EC 2.7.9.1). Catalysed by pyruvate, orthophosphate dikinase: TIB1ST10_10410.

This pathway is Carbon fixation in photosynthetic organisms - Cutibacterium acnes 6609.
KEGG pathway pcn00710
Class: Metabolism > Energy metabolism
